AGORA2 Blautia torques ERR1204037: Pentose and glucuronate interconversions
Organism: Blautia torques ERR1204037
6 reactions and 6 genes.

1. L-arabinitol:NADP oxidoreductase, EC 1.1.1.21
   L-arabinitol + Nicotinamide adenine dinucleotide phosphate <-> L-arabinose + proton + Nicotinamide adenine dinucleotide phosphate - reduced  (cytosol)
   Genes: ERR1204037.contigs.RAST.CDS.1241

2. L-arabinose isomerase, EC 5.3.1.4
   L-arabinose <-> L-Ribulose  (cytosol)
   Genes: ERR1204037.contigs.RAST.CDS.865 or ERR1204037.contigs.RAST.CDS.2054

3. Lacaldehyde reductase (R-propane-1,2-diol forming), NADPH, EC 1.1.1.21
   proton + (R)-lactaldehyde + Nicotinamide adenine dinucleotide phosphate - reduced <-> (R)-propane-1,2-diol + Nicotinamide adenine dinucleotide phosphate  (cytosol)
   Genes: ERR1204037.contigs.RAST.CDS.739

4. L-ribulose-phosphate 4-epimerase, EC 5.1.3.4
   L-Ribulose 5-phosphate <-> D-xylulose 5-phosphate(2-)  (cytosol)
   Genes: ERR1204037.contigs.RAST.CDS.866

5. Rhamnulokinase, EC 2.7.1.5
   ATP + L-xylulose <-> ADP + proton + L-Xylulose 1-phosphate  (cytosol)
   Genes: ERR1204037.contigs.RAST.CDS.758

6. xylose isomerase, EC 5.3.1.5
   aldehydo-D-xylose <-> D-xylulose  (cytosol)

Genes: ERR1204037.contigs.RAST.CDS.1241, ERR1204037.contigs.RAST.CDS.865, ERR1204037.contigs.RAST.CDS.2054, ERR1204037.contigs.RAST.CDS.739, ERR1204037.contigs.RAST.CDS.866, ERR1204037.contigs.RAST.CDS.758